One subsystem of KBase model GCF_000214375.1, a genome-scale metabolic model of Treponema primitia ZAS-2: 3 reactions and 2 genes.
The model file names no subsystems; reactions are grouped by the subsystem or pathway that their identifiers have in BiGG, VMH, KEGG or MetaCyc, so a group may be only a fragment of its pathway.

reaction | equation | compartment | EC | gene rule | PMID
ATP:D-fructose-6-phosphate 1-phosphotransferase | ATP + D-fructose-6-phosphate ⇌ ADP + H+ + D-fructose-1,6-bisphosphate | cytosol | 2.7.1.11 | TREPR_RS02695 | -
D-fructose-1,6-bisphosphate D-glyceraldehyde-3-phosphate-lyase (glycerone-phosphate-forming) | D-fructose-1,6-bisphosphate ⇌ Glycerone-phosphate + Glyceraldehyde3-phosphate | cytosol | 4.1.2.13 | TREPR_RS13975 | -
NADH:trimethylamine-N-oxide oxidoreductase | H2O + FAD + (CH3)3N → (CH3)3NO + FADH2 | cytosol | 1.6.6.9 | - | -

Genes: TREPR_RS02695, TREPR_RS13975

Subsystem: Methane metabolism